NT5014 (franciscozorrilla/melanie_screen_GEMs): Citric Acid Cycle
Organism: an organism or community that the file does not name
12 reactions and 2 genes.
The model file names no subsystems; reactions are grouped by the subsystem or pathway that their identifiers have in BiGG, VMH, KEGG or MetaCyc, so a group may be only a fragment of its pathway.

- ATP + Citrate + CoA => Acetyl-CoA + ADP + Oxaloacetate + Phosphate in the cytosol. ATP-Citrate lyase (EC 4.1.3.6), no gene assigned.
- L-Malate + NAD+ <=> H+ + NADH + Oxaloacetate in the cytosol. Malate dehydrogenase (EC 1.1.1.37), encoded by NZ_DS499577_1_804.
- Citrate <=> Isocitrate in the cytosol. Aconitase (EC 4.2.1.3), no gene assigned.
- Cis-Aconitate + H2O <=> Isocitrate in the cytosol. Aconitase (half-reaction B, Isocitrate hydro-lyase) (EC 4.2.1.3), no gene assigned.
- Isocitrate + NADP+ <=> 2-Oxoglutarate + CO2 + NADPH in the cytosol. Isocitrate dehydrogenase (NADP) (EC 1.1.1.42), no gene assigned.
- 2-Oxoglutarate + H+ => CO2 + Succinic semialdehyde in the cytosol. 2 oxoglutarate decarboxylase (EC 4.1.1.71), no gene assigned.
- Citrate <=> Cis-Aconitate + H2O in the cytosol. Aconitase (half-reaction A, Citrate hydro-lyase) (EC 4.2.1.3), no gene assigned.
- CoA + S Succinyldihydrolipoamide => Succinyl-CoA + Dihydrolipoamide in the cytosol. Oxoglutarate dehydrogenase (dihydrolipoamide S-succinyltransferase) (EC 2.3.1.61), no gene assigned.
- Citrate => Acetate + Oxaloacetate in the cytosol. Citrate lyase (EC 4.1.3.6), no gene assigned.
- 2-Demethylmenaquinol 8 + Fumarate => 2-Demethylmenaquinone 8 + Succinate in the cytosol. Fumarate reductase (EC 1.3.99.1), no gene assigned.
- Fumarate + H2O <=> L-Malate in the cytosol. Fumarase (EC 4.2.1.2), encoded by NZ_DS499580_1_168.
- FADH2 + Fumarate => FAD + Succinate in the cytosol. Succinate dehydrogenase (EC 1.3.5.1), no gene assigned.

Genes: NZ_DS499580_1_168, NZ_DS499577_1_804